One subsystem of CG (cumbof/muODE), a genome-scale metabolic model of an organism or community that the file does not name: 3 reactions and 2 genes.

reaction | equation | compartment | EC | gene rule | PMID
acetyl-CoA:phosphate acetyltransferase | Phosphate + Acetyl-CoA <-> CoA + Acetylphosphate | cytosol | 2.3.1.8 | - | -
ATP:acetate phosphotransferase | ATP + Acetate <-> ADP + Acetylphosphate | cytosol | 2.7.2.1 | CP102272_1_2042 or CP102272_1_3033 | -
ATP:propanoate phosphotransferase | ATP + Propionate <-> ADP + Propionyl phosphate | cytosol | 2.7.2.15, 2.7.2.1 | CP102272_1_2042 or CP102272_1_3033 | -

Subsystem: acetate and ATP formation from acetyl-CoA I